One subsystem of SRR9274844.asm1 (Gibbons-Lab/2021_microbiome_course_data), a genome-scale metabolic model of an organism or community that the file does not name: 53 reactions and 74 genes.
The model file names no subsystems; reactions are grouped by the subsystem or pathway that their identifiers have in BiGG, VMH, KEGG or MetaCyc, so a group may be only a fragment of its pathway.

1. 3-hydroxyacyl-[acyl-carrier-protein] dehydratase (n-C8:0), EC 2.3.1.-, 2.3.1.85, 2.3.1.86, 4.2.1.58, 4.2.1.59, 4.2.1.61
   (R)-3-Hydroxyoctanoyl-[acyl-carrier protein] → H2O + Trans-Oct-2-enoyl-[acyl-carrier protein]  (cytosol)
   Genes: k141_1031_17 or k141_500_84 or k141_804_38

2. Enoyl-[acyl-carrier-protein] reductase (NADH) (n-C8:0), EC 2.3.1.-
   H+ + Nicotinamide adenine dinucleotide - reduced + Trans-Oct-2-enoyl-[acyl-carrier protein] → Nicotinamide adenine dinucleotide + Octanoyl-ACP (n-C8:0ACP)  (cytosol)
   Genes: k141_1031_13 or k141_1579_17

3. Fatty-acyl-ACP hydrolase, EC 3.1.2.21
   H2O + Octanoyl-ACP (n-C8:0ACP) → Acyl carrier protein + H+ + Octanoate (n-C8:0)  (cytosol)
   Genes: k141_163_10

4. Acyl-[acyl-carrier-protein] synthetase  (n-C14:1), EC 6.2.1.20
   Acyl carrier protein + ATP + Tetradecenoate (n-C14:1) → AMP + Diphosphate + Cis-tetradec-7-enoyl-[acyl-carrier protein] (n-C14:1)  (cytosol)
   Genes: k141_1156_27 or k141_58_9 or (k141_455_52 and k141_58_9)

5. Fatty-acyl-ACP hydrolase, EC 3.1.2.14
   H2O + Cis-tetradec-7-enoyl-[acyl-carrier protein] (n-C14:1) → Acyl carrier protein + H+ + Tetradecenoate (n-C14:1)  (cytosol)
   Genes: k141_163_10 or k141_1862_4

6. Acyl-[acyl-carrier-protein] synthetase  (n-C16:1)
   Acyl carrier protein + ATP + Hexadecenoate (n-C16:1) → AMP + Cis-hexadec-9-enoyl-[acyl-carrier protein] (n-C16:1) + Diphosphate  (cytosol)
   Genes: k141_1156_27 or k141_58_9 or (k141_455_52 and k141_58_9)

7. Fatty-acyl-ACP hydrolase, EC 3.1.2.14
   H2O + Cis-hexadec-9-enoyl-[acyl-carrier protein] (n-C16:1) → Acyl carrier protein + H+ + Hexadecenoate (n-C16:1)  (cytosol)
   Genes: k141_163_10 or k141_1862_4

8. Acyl-[acyl-carrier-protein] synthetase  (n-C12:0), EC 6.2.1.
   Acyl carrier protein + ATP + Dodecanoate (n-C12:0) → AMP + Dodecanoyl-ACP (n-C12:0ACP) + Diphosphate  (cytosol)
   Genes: k141_1156_27 or k141_58_9 or (k141_455_52 and k141_58_9)

9. Fatty-acyl-ACP hydrolase, EC 3.1.2.21
   Dodecanoyl-ACP (n-C12:0ACP) + H2O → Acyl carrier protein + Dodecanoate (n-C12:0) + H+  (cytosol)
   Genes: k141_163_10 or k141_1862_4

10. Acyl-[acyl-carrier-protein] synthetase  (n-C8:0), EC 6.2.1.
   Acyl carrier protein + ATP + Octanoate (n-C8:0) → AMP + Octanoyl-ACP (n-C8:0ACP) + Diphosphate  (cytosol)
   Genes: k141_1156_27 or k141_58_9 or (k141_455_52 and k141_58_9)

11. Enoyl-[acyl-carrier-protein] reductase (NADPH) (n-C8:0), EC 2.3.1.86
   H+ + Nicotinamide adenine dinucleotide phosphate - reduced + Trans-Oct-2-enoyl-[acyl-carrier protein] → Nicotinamide adenine dinucleotide phosphate + Octanoyl-ACP (n-C8:0ACP)  (cytosol)
   Genes: k141_1203_2 or k141_1579_17

12. D-alanine-D-alanine ligase (reversible), EC 6.3.2.4
   2 D-Alanine + ATP ⇌ ADP + D-Alanyl-D-alanine + H+ + Phosphate  (cytosol)
   Genes: k141_1653_20 or k141_1738_20 or k141_342_82

13. UDP-N-acetylmuramoyl-L-alanyl-D-glutamyl-meso-2,6-diaminopimeloyl-D-alanyl-D-alanine synthetase, EC 6.3.2.10
   D-Alanyl-D-alanine + ATP + UDP-N-acetylmuramoyl-L-alanyl-D-gamma-glutamyl-meso-2,6-diaminopimelate → ADP + H+ + Phosphate + UDP-N-acetylmuramoyl-L-alanyl-D-glutamyl-meso-2,6-diaminopimeloyl-D-alanyl-D-alanine  (cytosol)
   Genes: k141_1099_54 or k141_1653_26 or k141_342_80

14. Phospho-N-acetylmuramoyl-pentapeptide-transferase (meso-2,6-diaminopimelate), EC 2.7.8.13
   Undecaprenyl phosphate + UDP-N-acetylmuramoyl-L-alanyl-D-glutamyl-meso-2,6-diaminopimeloyl-D-alanyl-D-alanine → Undecaprenyl-diphospho-N-acetylmuramoyl-L-alanyl-D-glutamyl-meso-2,6-diaminopimeloyl-D-alanyl-D-alanine + UMP  (cytosol)
   Genes: k141_1357_8 or k141_1653_25

15. UDP-N-acetylglucosamine-N-acetylmuramyl-(pentapeptide)pyrophosphoryl-undecaprenol N-acetylglucosamine transferase, EC 2.4.1.227
   UDP-N-acetyl-D-glucosamine + Undecaprenyl-diphospho-N-acetylmuramoyl-L-alanyl-D-glutamyl-meso-2,6-diaminopimeloyl-D-alanyl-D-alanine → H+ + Undecaprenyl-diphospho-N-acetylmuramoyl-(N-acetylglucosamine)-L-ala-D-glu-meso-2,6-diaminopimeloyl-D-ala-D-ala + UDP  (cytosol)
   Genes: k141_1017_41 or k141_1357_5 or k141_1653_22

16. Ethanolamine ammonia-lyase, EC 4.3.1.7
   Ethanolamine → Acetaldehyde + Ammonium  (cytosol)
   Genes: k141_1334_18 or (k141_1334_17 and k141_1334_18)

17. Fatty-acid-CoA ligase (decanoate transport via vectoral Co-A coupling)
   ATP [cytosol] + Coenzyme A [cytosol] + Decanoate (n-C10:0) [periplasm] + H+ [periplasm] → AMP [cytosol] + Decanoyl-CoA (n-C10:0CoA) [cytosol] + H+ [cytosol] + Diphosphate [cytosol]
   Genes: k141_1634_7 or k141_1696_15 or k141_1902_10 or k141_322_68 or k141_960_7

18. Fatty-acid-CoA thioesterase (decanoate), EC 3.1.2.2
   Decanoyl-CoA (n-C10:0CoA) + H2O → Coenzyme A + Decanoate (n-C10:0) + H+  (cytosol)
   Genes: k141_517_9

19. Fatty-acid-CoA ligase (dodecanoate transport via vectoral Co-A coupling)
   ATP [cytosol] + Coenzyme A [cytosol] + Dodecanoate (n-C12:0) [periplasm] + H+ [periplasm] → AMP [cytosol] + Dodecanoyl-CoA (n-C12:0CoA) [cytosol] + H+ [cytosol] + Diphosphate [cytosol]
   Genes: k141_1634_7 or k141_1696_15 or k141_1902_10 or k141_322_68 or k141_960_7

20. Fatty-acid-CoA thioesterase (dodecanoate), EC 3.1.2.2
   Dodecanoyl-CoA (n-C12:0CoA) + H2O → Coenzyme A + Dodecanoate (n-C12:0) + H+  (cytosol)
   Genes: k141_517_9

21. Fatty-acid-CoA ligase (tetradecanoate transport via vectoral Co-A coupling)
   ATP [cytosol] + Coenzyme A [cytosol] + H+ [periplasm] + Tetradecanoate (n-C14:0) [periplasm] → AMP [cytosol] + H+ [cytosol] + Diphosphate [cytosol] + Tetradecanoyl-CoA (n-C14:0CoA) [cytosol]
   Genes: k141_1634_7 or k141_1696_15 or k141_1902_10 or k141_322_68 or k141_960_7

22. Fatty-acid-CoA thioesterase (tetradecanoate), EC 3.1.2.2
   H2O + Tetradecanoyl-CoA (n-C14:0CoA) → Coenzyme A + H+ + Tetradecanoate (n-C14:0)  (cytosol)
   Genes: k141_517_9

23. Fatty-acid-CoA ligase (tetradecenoate transport via vectoral Co-A coupling)
   ATP [cytosol] + Coenzyme A [cytosol] + H+ [periplasm] + Tetradecenoate (n-C14:1) [periplasm] → AMP [cytosol] + H+ [cytosol] + Diphosphate [cytosol] + Tetradecenoyl-CoA (n-C14:1CoA) [cytosol]
   Genes: k141_1634_7 or k141_1696_15 or k141_1902_10 or k141_322_68 or k141_960_7

24. Fatty-acid-CoA thioesterase (tetradecenoate)
   H2O + Tetradecenoyl-CoA (n-C14:1CoA) → Coenzyme A + H+ + Tetradecenoate (n-C14:1)  (cytosol)
   Genes: k141_517_9

25. Fatty-acid-CoA ligase (hexadecanoate transport via vectoral Co-A coupling)
   ATP [cytosol] + Coenzyme A [cytosol] + H+ [periplasm] + Hexadecanoate (n-C16:0) [periplasm] → AMP [cytosol] + H+ [cytosol] + Palmitoyl-CoA (n-C16:0CoA) [cytosol] + Diphosphate [cytosol]
   Genes: k141_1634_7 or k141_1696_15 or k141_1902_10 or k141_322_68 or k141_960_7

26. Fatty-acid-CoA thioesterase (hexadecanoate), EC 3.1.2.2, 3.1.2.22
   H2O + Palmitoyl-CoA (n-C16:0CoA) → Coenzyme A + H+ + Hexadecanoate (n-C16:0)  (cytosol)
   Genes: k141_517_9

27. Fatty-acid-CoA ligase (hexadecenoate transport via vectoral Co-A coupling)
   ATP [cytosol] + Coenzyme A [cytosol] + H+ [periplasm] + Hexadecenoate (n-C16:1) [periplasm] → AMP [cytosol] + H+ [cytosol] + Hexadecenoyl-CoA (n-C16:1CoA) [cytosol] + Diphosphate [cytosol]
   Genes: k141_1634_7 or k141_1696_15 or k141_1902_10 or k141_322_68 or k141_960_7

28. Fatty-acid-CoA thioesterase (hexadecenoate)
   H2O + Hexadecenoyl-CoA (n-C16:1CoA) → Coenzyme A + H+ + Hexadecenoate (n-C16:1)  (cytosol)
   Genes: k141_517_9

29. Fatty-acid-CoA ligase (octadecanoate transport via vectoral Co-A coupling)
   ATP [cytosol] + Coenzyme A [cytosol] + H+ [periplasm] + Octadecanoate (n-C18:0) [periplasm] → AMP [cytosol] + H+ [cytosol] + Diphosphate [cytosol] + Stearoyl-CoA (n-C18:0CoA) [cytosol]
   Genes: k141_1634_7 or k141_1696_15 or k141_1902_10 or k141_322_68 or k141_960_7

30. Fatty-acid-CoA thioesterase (octadecanoate), EC 3.1.2.2
   H2O + Stearoyl-CoA (n-C18:0CoA) → Coenzyme A + H+ + Octadecanoate (n-C18:0)  (cytosol)
   Genes: k141_517_9

31. Fatty-acid-CoA ligase (octadecenoate transport via vectoral Co-A coupling)
   ATP [cytosol] + Coenzyme A [cytosol] + H+ [periplasm] + Octadecenoate (n-C18:1) [periplasm] → AMP [cytosol] + H+ [cytosol] + Octadecenoyl-CoA (n-C18:1CoA) [cytosol] + Diphosphate [cytosol]
   Genes: k141_1634_7 or k141_1696_15 or k141_1902_10 or k141_322_68 or k141_960_7

32. Fatty-acid-CoA thioesterase (octadecenoate)
   H2O + Octadecenoyl-CoA (n-C18:1CoA) → Coenzyme A + H+ + Octadecenoate (n-C18:1)  (cytosol)
   Genes: k141_517_9

33. Fatty-acid-CoA ligase (hexanoate transport via vectoral Co-A coupling)
   ATP [cytosol] + Coenzyme A [cytosol] + H+ [periplasm] + Hexanoate (n-C6:0) [periplasm] → AMP [cytosol] + H+ [cytosol] + Hexanoyl-CoA (n-C6:0CoA) [cytosol] + Diphosphate [cytosol]
   Genes: k141_1634_7 or k141_1696_15 or k141_1902_10 or k141_322_68 or k141_960_7

34. Fatty-acid-CoA thioesterase (hexanoate)
   H2O + Hexanoyl-CoA (n-C6:0CoA) → Coenzyme A + H+ + Hexanoate (n-C6:0)  (cytosol)
   Genes: k141_517_9

35. Fatty-acid-CoA ligase (octanoate transport via vectoral Co-A coupling)
   ATP [cytosol] + Coenzyme A [cytosol] + H+ [periplasm] + Octanoate (n-C8:0) [periplasm] → AMP [cytosol] + H+ [cytosol] + Octanoyl-CoA (n-C8:0CoA) [cytosol] + Diphosphate [cytosol]
   Genes: k141_1634_7 or k141_1696_15 or k141_1902_10 or k141_322_68 or k141_960_7

36. Fatty-acid-CoA thioesterase (octanoate)
   H2O + Octanoyl-CoA (n-C8:0CoA) → Coenzyme A + H+ + Octanoate (n-C8:0)  (cytosol)
   Genes: k141_517_9

37. Glucosamine-1-phosphate N-acetyltransferase, EC 2.3.1.157, 2.3.1.4
   Acetyl-CoA + D-Glucosamine 1-phosphate → N-Acetyl-D-glucosamine 1-phosphate + Coenzyme A + H+  (cytosol)
   Genes: k141_107_70 or k141_974_17

38. UDP-N-acetylglucosamine diphosphorylase, EC 2.7.7.23
   N-Acetyl-D-glucosamine 1-phosphate + H+ + UTP → Diphosphate + UDP-N-acetyl-D-glucosamine  (cytosol)
   Genes: k141_107_70 or k141_974_17

39. UDP-N-acetylglucosamine 1-carboxyvinyltransferase, EC 2.5.1.7
   Phosphoenolpyruvate + UDP-N-acetyl-D-glucosamine → Phosphate + UDP-N-acetyl-3-O-(1-carboxyvinyl)-D-glucosamine  (cytosol)
   Genes: k141_1237_46 or k141_958_111

40. UDP-N-acetylenolpyruvoylglucosamine reductase, EC 1.3.1.98
   H+ + Nicotinamide adenine dinucleotide phosphate - reduced + UDP-N-acetyl-3-O-(1-carboxyvinyl)-D-glucosamine → Nicotinamide adenine dinucleotide phosphate + UDP-N-acetylmuramate  (cytosol)
   Genes: k141_1357_4 or k141_1721_41 or k141_21_14 or k141_407_1

41. UDP-N-acetylmuramoyl-L-alanine synthetase, EC 6.3.2.8
   L-Alanine + ATP + UDP-N-acetylmuramate → ADP + H+ + Phosphate + UDP-N-acetylmuramoyl-L-alanine  (cytosol)
   Genes: k141_1653_21 or k141_613_72 or k141_699_19

42. UDP-N-acetylmuramoyl-L-alanyl-D-glutamate synthetase, EC 6.3.2.9
   ATP + D-Glutamate + UDP-N-acetylmuramoyl-L-alanine → ADP + H+ + Phosphate + UDP-N-acetylmuramoyl-L-alanyl-D-glutamate  (cytosol)
   Genes: k141_1357_7 or k141_1653_24 or k141_946_8

43. UDP-N-acetylmuramoyl-L-alanyl-D-glutamyl-meso-2,6-diaminopimelate synthetase, EC 6.3.2.13
   Meso-2,6-Diaminoheptanedioate + ATP + UDP-N-acetylmuramoyl-L-alanyl-D-glutamate → ADP + H+ + Phosphate + UDP-N-acetylmuramoyl-L-alanyl-D-gamma-glutamyl-meso-2,6-diaminopimelate  (cytosol)
   Genes: k141_1032_1 or k141_1653_27 or k141_946_10

44. UTP-glucose-1-phosphate uridylyltransferase (irreversible), EC 2.7.7.64, 2.7.7.9
   D-Glucose 1-phosphate + H+ + UTP → Diphosphate + UDPglucose  (cytosol)
   Genes: k141_1017_180 or k141_379_56 or k141_555_4 or k141_958_55 or (k141_379_52 and k141_555_4)

45. Glutamine-fructose-6-phosphate transaminase, EC 2.6.1.16
   D-Fructose 6-phosphate + L-Glutamine → D-Glucosamine 6-phosphate + L-Glutamate  (cytosol)
   Genes: k141_1156_162 or k141_342_67 or k141_974_18

46. Phosphoglucosamine mutase, EC 5.4.2.10
   D-Glucosamine 1-phosphate ⇌ D-Glucosamine 6-phosphate  (cytosol)
   Genes: k141_1237_33 or k141_342_66

47. Glutamate racemase, EC 5.1.1.3
   D-Glutamate ⇌ L-Glutamate  (cytosol)
   Genes: k141_190_271 or k141_51_64 or k141_678_74

48. Myo-inositol 1-phosphatase, EC 3.1.3.25
   H2O + 1D-myo-Inositol 1-phosphate → Myo-Inositol + Phosphate  (cytosol)
   Genes: k141_1182_25 or k141_1380_12 or k141_510_18

49. Undecaprenyl-diphosphatase
   H2O + Undecaprenyl diphosphate → H+ + Phosphate + Undecaprenyl phosphate  (cytosol)
   Genes: k141_107_8 or k141_1216_23 or k141_1579_28 or k141_1684_3 or k141_190_5

50. Undecaprenyl-diphosphatase (periplasm)
   H2O + Undecaprenyl diphosphate → H+ + Phosphate + Undecaprenyl phosphate  (extracellular space)
   Genes: k141_1216_23 or k141_190_5

51. GDP-mannose mannosyl hydrolase
   GDP-D-mannose + H2O → GDP + H+ + D-Mannose  (cytosol)
   Genes: k141_379_43

52. GDP-mannose phyrophosphatase, EC 3.6.1.-, 3.6.1.21
   GDP-D-mannose + H2O → GMP + 2 H+ + D-Mannose 1-phosphate  (cytosol)
   Genes: k141_1236_2

53. Mannose-1-phosphate guanylyltransferase (GDP), EC 2.7.7.22
   GDP + H+ + D-Mannose 1-phosphate → GDP-D-mannose + Phosphate  (cytosol)
   Genes: k141_1156_110 or k141_379_45 or k141_43_82 or k141_77_75

Subsystem: Cell Envelope Biosynthesis